Biosynthesis of secondary metabolites - Phoenix dactylifera (date palm) (part 5 of 6)
KEGG pathway pda01110
Organism: Phoenix dactylifera (date palm) (Eukaryotes > Plants > Monocots > Palm family)
The steps and any description are KEGG's general ones. This genome's genes are matched to them by orthology.

Further reactions:
Quercetin <=> Myricetin. Quercetin + [Reduced NADPH---hemoprotein reductase] + Oxygen <=> Myricetin + [Oxidized NADPH---hemoprotein reductase] + H2O (R10258, EC 1.14.14.81). Catalysed by flavonoid 3',5'-hydroxylase: 103706219, 103706786, 103713287, 103719265, 120110262.
Taxifolin <=> Dihydromyricetin. Taxifolin + [Reduced NADPH---hemoprotein reductase] + Oxygen <=> Dihydromyricetin + [Oxidized NADPH---hemoprotein reductase] + H2O (R03639, EC 1.14.14.81). Catalysed by flavonoid 3',5'-hydroxylase: 103706219, 103706786, 103713287, 103719265, 120110262.
Dihydromyricetin <=> Myricetin. Dihydromyricetin + 2-Oxoglutarate + Oxygen <=> Myricetin + Succinate + CO2 + H2O (R06539, EC 1.14.20.6). Catalysed by flavonol synthase: FLS1.
Eriodictyol <=> Pentahydroxyflavanone. Eriodictyol + [Reduced NADPH---hemoprotein reductase] + Oxygen <=> Pentahydroxyflavanone + [Oxidized NADPH---hemoprotein reductase] + H2O (R04902, EC 1.14.14.81). Catalysed by flavonoid 3',5'-hydroxylase: 103706219, 103706786, 103713287, 103719265, 120110262.
Pentahydroxyflavanone <=> Dihydromyricetin. Pentahydroxyflavanone + 2-Oxoglutarate + Oxygen <=> Dihydromyricetin + Succinate + CO2 (R05039, EC 1.14.11.9). Catalysed by naringenin 3-dioxygenase: 103697163, 103708217, 120108474.
Apigenin <=> Luteolin. Apigenin + [Reduced NADPH---hemoprotein reductase] + Oxygen <=> Luteolin + [Oxidized NADPH---hemoprotein reductase] + H2O (R06537, EC 1.14.14.81, 1.14.14.82). Catalysed by flavonoid 3'-monooxygenase: 103708250, 103710250; flavonoid 3',5'-hydroxylase: 103706219, 103706786, 103713287, 103719265, 120110262.
O-Succinyl-L-homoserine <=> Succinate + L-Cystathionine. O-Succinyl-L-homoserine + L-Cysteine <=> L-Cystathionine + Succinate (R03260, EC 2.5.1.48). Catalysed by cystathionine gamma-synthase: 103702763, 103716376.
Succinate <=> Succinyl-CoA. GTP + Succinate + CoA <=> GDP + Orthophosphate + Succinyl-CoA (R00432, EC 6.2.1.4). Catalysed by succinyl-CoA synthetase alpha subunit: 103706618, 103712074; succinyl-CoA synthetase beta subunit: 103703918, 103717591.
Succinate <=> Succinyl-CoA. ITP + Succinate + CoA <=> IDP + Orthophosphate + Succinyl-CoA (R00727, EC 6.2.1.4). Catalysed by succinyl-CoA synthetase alpha subunit: 103706618, 103712074; succinyl-CoA synthetase beta subunit: 103703918, 103717591.
Succinate <=> Fumarate. Quinone + Succinate <=> Hydroquinone + Fumarate (R02164, EC 1.3.5.1). Catalysed by succinate dehydrogenase (ubiquinone) flavoprotein subunit: 103702714, 103705389; succinate dehydrogenase (ubiquinone) iron-sulfur subunit: 103712445, 103714459; succinate dehydrogenase (ubiquinone) subunit 4: 103705089.
O-Phospho-L-homoserine <=> L-Cystathionine. O-Phospho-L-homoserine + L-Cysteine <=> L-Cystathionine + Orthophosphate (R13363, EC 2.5.1.160). Catalysed by plant cystathionine gamma-synthase: 103702763, 103716376.
L-Threonine <=> Glycine. L-Threonine <=> Glycine + Acetaldehyde (R00751, EC 4.1.2.48). Catalysed by threonine aldolase: 103716065, 103716066.
L-Threonine <=> 2-Oxobutanoate. L-Threonine <=> 2-Oxobutanoate + Ammonia (R00996, EC 4.3.1.19). Catalysed by threonine dehydratase: OMR1, 103712033.
Abscisate <=> 8'-Hydroxyabscisate. Abscisate + [Reduced NADPH---hemoprotein reductase] + Oxygen <=> 8'-Hydroxyabscisate + [Oxidized NADPH---hemoprotein reductase] + H2O (R07202, EC 1.14.14.137). Catalysed by (+)-abscisic acid 8'-hydroxylase: 103698268, 103712508, 103713001, CYP707A3 (120107288).
dTDP-L-rhamnose <=> dTDP-4-oxo-6-deoxy-D-glucose. dTDP-L-rhamnose + NADP+ <=> dTDP-4-oxo-6-deoxy-D-glucose + NADPH + H+ (R08935, EC 1.1.1.-). Catalysed by 3,5-epimerase/4-reductase: 103696614, 103696615.
(6E)-8-Hydroxygeraniol <=> (6E)-8-Oxogeranial. (6E)-8-Hydroxygeraniol + 2 NADP+ <=> (6E)-8-Oxogeranial + 2 NADPH + 2 H+ (R08499, EC 1.1.1.324). Catalysed by 8-hydroxygeraniol dehydrogenase: 103703952.
Geranyl diphosphate <=> all-trans-Nonaprenyl diphosphate. Geranyl diphosphate + 7 Isopentenyl diphosphate <=> all-trans-Nonaprenyl diphosphate + 7 Diphosphate (R09250, EC 2.5.1.84). Catalysed by all-trans-nonaprenyl-diphosphate synthase: 103712684.
delta-Carotene <=> epsilon-Carotene (R07840, EC 5.5.1.18). Catalysed by lycopene epsilon-cyclase: LUT2.
beta-Carotene <=> 9-cis-beta-Carotene (R10282, EC 5.2.1.14). Catalysed by beta-carotene isomerase: 103716373.
9-cis-beta-Carotene <=> 9-cis-10'-Apo-beta-carotenal. 9-cis-beta-Carotene + Oxygen <=> 9-cis-10'-Apo-beta-carotenal + beta-Ionone (R10557, EC 1.13.11.68). Catalysed by 9-cis-beta-carotene 9',10'-cleaving dioxygenase: CCD7 (103711689).
9-cis-10'-Apo-beta-carotenal <=> Carlactone. 9-cis-10'-Apo-beta-carotenal + 2 Oxygen <=> Carlactone + (2E,4E,6E)-7-Hydroxy-4-methylhepta-2,4,6-trienal (R10558, EC 1.13.11.69). Catalysed by carlactone synthase / all-trans-10'-apo-beta-carotenal 13,14-cleaving dioxygenase: 103717867, 103722026.
Links Echinenone and 3'-Hydroxyechinenone. Echinenone + 2 Reduced ferredoxin + H+ + Oxygen <=> 3'-Hydroxyechinenone + 2 Oxidized ferredoxin + H2O (R07561, EC 1.14.15.24). Catalysed by beta-carotene 3-hydroxylase: 103718481, 120107187.
Links 3'-Hydroxyechinenone and Adonixanthin. 3'-Hydroxyechinenone + 2 Reduced ferredoxin + H+ + Oxygen <=> Adonixanthin + 2 Oxidized ferredoxin + H2O (R07569, EC 1.14.15.24). Catalysed by beta-carotene 3-hydroxylase: 103718481, 120107187.
Echinenone <=> 3-Hydroxyechinenone. Echinenone + 2 Reduced ferredoxin + H+ + Oxygen <=> 3-Hydroxyechinenone + 2 Oxidized ferredoxin + H2O (R07562, EC 1.14.15.24). Catalysed by beta-carotene 3-hydroxylase: 103718481, 120107187.
3-Hydroxyechinenone <=> Adonixanthin. 3-Hydroxyechinenone + 2 Reduced ferredoxin + H+ + Oxygen <=> Adonixanthin + 2 Oxidized ferredoxin + H2O (R07570, EC 1.14.15.24). Catalysed by beta-carotene 3-hydroxylase: 103718481, 120107187.
Violaxanthin <=> Capsorubin (R07320, EC 5.3.99.8). Catalysed by capsanthin/capsorubin synthase: 103703106.
Antheraxanthin <=> Capsanthin (R07321, EC 5.3.99.8). Catalysed by capsanthin/capsorubin synthase: 103703106.
Dihydrokaempferol <=> Taxifolin. Dihydrokaempferol + [Reduced NADPH---hemoprotein reductase] + Oxygen <=> Taxifolin + [Oxidized NADPH---hemoprotein reductase] + H2O (R03124, EC 1.14.14.81, 1.14.14.82). Catalysed by flavonoid 3'-monooxygenase: 103708250, 103710250; flavonoid 3',5'-hydroxylase: 103706219, 103706786, 103713287, 103719265, 120110262.
Dihydrokaempferol <=> Kaempferol. Dihydrokaempferol + 2-Oxoglutarate + Oxygen <=> Kaempferol + Succinate + CO2 + H2O (R03126, EC 1.14.20.6). Catalysed by flavonol synthase: FLS1.
Kaempferol <=> Quercetin. Kaempferol + [Reduced NADPH---hemoprotein reductase] + Oxygen <=> Quercetin + [Oxidized NADPH---hemoprotein reductase] + H2O (R06538, EC 1.14.14.81, 1.14.14.82). Catalysed by flavonoid 3'-monooxygenase: 103708250, 103710250; flavonoid 3',5'-hydroxylase: 103706219, 103706786, 103713287, 103719265, 120110262.
Kaempferol 3-O-glucoside <=> Kaempferol-3-O-rutinoside. Kaempferol 3-O-glucoside + UDP-L-rhamnose <=> Kaempferol-3-O-rutinoside + UDP (R12046, EC 2.4.1.159). Catalysed by flavonol-3-O-glucoside L-rhamnosyltransferase: 103698348.
cis-3,4-Leucopelargonidin <=> Dihydrokaempferol. cis-3,4-Leucopelargonidin + 2-Oxoglutarate + Oxygen <=> Dihydrokaempferol + Succinate + CO2 + H2O (R06540, EC 1.14.20.4). Catalysed by anthocyanidin synthase: 103696959, 103702795.
cis-3,4-Leucopelargonidin <=> Afzelechin. cis-3,4-Leucopelargonidin + NADPH + H+ <=> Afzelechin + NADP+ + H2O (R06615, EC 1.17.1.3). Catalysed by leucoanthocyanidin reductase: 103696132, 103700891.
Pelargonidin <=> Pelargonidin 3-O-glucoside. Pelargonidin + UDP-glucose <=> Pelargonidin 3-O-glucoside + UDP (R06534, EC 2.4.1.115). Catalysed by anthocyanidin 3-O-glucosyltransferase: 103715944, 103718397.
Fe-coproporphyrin III <=> Coproporphyrin III. Fe-coproporphyrin III + 2 H+ <=> Coproporphyrin III + Fe2+ (R11329, EC 4.99.1.9). Catalysed by protoporphyrin/coproporphyrin ferrochelatase: 103697320, FC2, 103712934.
Aminofructose 6-phosphate <=> Iminoerythrose 4-phosphate. Aminofructose 6-phosphate + D-Ribose 5-phosphate <=> Iminoerythrose 4-phosphate + Sedoheptulose 7-phosphate (R06590, EC 2.2.1.1). Catalysed by transketolase: 103717394, 103719448, 103723776, 120108539.
Cadaverine <=> 5-Aminopentanal. Cadaverine + H2O + Oxygen <=> 5-Aminopentanal + Ammonia + Hydrogen peroxide (R06740, EC 1.4.3.21). Catalysed by primary-amine oxidase: 103702015, 103706132.
AMP <=> ADP. ADP + H2O <=> AMP + Orthophosphate (R00122, EC 3.6.1.5). Catalysed by apyrase: 103709080, 103716401, 103718805; apyrase: 103702194, 103709110, 103709688.
AMP <=> ADP. ATP + AMP <=> 2 ADP (R00127, EC 2.7.4.3). Catalysed by adenylate kinase: 103702935, 103706453, 103716608, 103717163, 103717581, 103722874, 103723699, 120111363; adenylate kinase: AAK6 (103718911), 103722825.
AMP <=> IMP. AMP + H2O <=> IMP + Ammonia (R00181, EC 3.5.4.6). Catalysed by AMP deaminase: FAC1 (103697974).
IMP <=> 1-(5'-Phosphoribosyl)-5-formamido-4-imidazolecarboxamide. IMP + H2O <=> 1-(5'-Phosphoribosyl)-5-formamido-4-imidazolecarboxamide (R01127, EC 3.5.4.10). Catalysed by phosphoribosylaminoimidazolecarboxamide formyltransferase / IMP cyclohydrolase: 103699149, 120108204.
IMP <=> Xanthosine 5'-phosphate. IMP + NAD+ + H2O <=> Xanthosine 5'-phosphate + NADH + H+ (R01130, EC 1.1.1.205). Catalysed by IMP dehydrogenase: 103711771.
Xanthosine 5'-phosphate <=> Xanthine. Xanthosine 5'-phosphate + Diphosphate <=> Xanthine + 5-Phospho-alpha-D-ribose 1-diphosphate (R02142, EC 2.4.2.8). Catalysed by hypoxanthine phosphoribosyltransferase: 103705515, HGPT (103709766).
Xanthosine 5'-phosphate <=> Xanthosine. Xanthosine 5'-phosphate + H2O <=> Xanthosine + Orthophosphate (R02719, EC 3.1.3.5). Catalysed by 5'/3'-nucleotidase: 103695568, 103718615, 103719612.
L-Asparagine <=> L-Aspartate. L-Asparagine + H2O <=> L-Aspartate + Ammonia (R00485, EC 3.5.1.1). Catalysed by L-asparaginase / beta-aspartyl-peptidase: 103711935, 103712109, ASPGA1 (103722747).
Sulfate <=> Adenylyl sulfate. ATP + Sulfate <=> Diphosphate + Adenylyl sulfate (R00529, EC 2.7.7.4). Catalysed by 3'-phosphoadenosine 5'-phosphosulfate synthase: 103715436, 103716358, 103720197.
L-Asparagine <=> L-Aspartate. ATP + L-Aspartate + L-Glutamine + H2O <=> AMP + Diphosphate + L-Asparagine + L-Glutamate (R00578, EC 6.3.5.4). Catalysed by asparagine synthase (glutamine-hydrolysing): 103709410, 103718138, 103718233, 103723352.
N-Acetylornithine <=> L-Ornithine. N-Acetylornithine + H2O <=> Acetate + L-Ornithine (R00669, EC 3.5.1.14, 3.5.1.16). Catalysed by acetylornithine deacetylase: 103704689; aminoacylase: 103697173, AQI (103705188), 120105761.
(S)-Lactate <=> Pyruvate. (S)-Lactate + NAD+ <=> Pyruvate + NADH + H+ (R00703, EC 1.1.1.27). Catalysed by L-lactate dehydrogenase: 103710743, 103720685.
Ethanol <=> Acetaldehyde. Ethanol + NADP+ <=> Acetaldehyde + NADPH + H+ (R00746, EC 1.1.1.2). Catalysed by alcohol dehydrogenase (NADP+): 103697990, 103714379, 103714380, 103716765, 103716780.
Ethanol <=> Acetaldehyde. Ethanol + NAD+ <=> Acetaldehyde + NADH + H+ (R00754, EC 1.1.1.1). Catalysed by alcohol dehydrogenase: 103696711, 103712466, 103722920, 120109000; S-(hydroxymethyl)glutathione dehydrogenase / alcohol dehydrogenase: HOT5 (103699526), 103717966, 103717967, 103723752; alcohol dehydrogenase class-P: 103704850, 103704852, 103711045, ADH, 103713788, 113463239, 120113035, 120113036.
5-Phosphoribosylamine <=> 5-Phospho-alpha-D-ribose 1-diphosphate. 5-Phosphoribosylamine + Diphosphate + L-Glutamate <=> L-Glutamine + 5-Phospho-alpha-D-ribose 1-diphosphate + H2O (R01072, EC 2.4.2.14). Catalysed by amidophosphoribosyltransferase: 103702738, 103711295.
L-Leucine <=> 4-Methyl-2-oxopentanoate. L-Leucine + 2-Oxoglutarate <=> 4-Methyl-2-oxopentanoate + L-Glutamate (R01090, EC 2.6.1.42). Catalysed by branched-chain amino acid aminotransferase: 103704268, 103707528.
Butanoyl-CoA <=> Crotonoyl-CoA. Butanoyl-CoA + FAD <=> FADH2 + Crotonoyl-CoA (R01175, EC 1.3.3.6, 1.3.8.7). Catalysed by acyl-CoA oxidase: 103695605, 103703385, 103706627, 103706693, ACX4, ACX2, 103717388, 120104428; acyl-CoA dehydrogenase: 103711411, IBR3 (120105777).
L-Asparagine <=> 3-Cyano-L-alanine. L-Asparagine <=> 3-Cyano-L-alanine + H2O (R01267, EC 3.5.5.4, 4.2.1.65). Catalysed by beta-cyano-L-alanine hydratase/nitrilase: 103705226.
alpha-D-Glucose <=> beta-D-Glucose (R01602, EC 5.1.3.3). Catalysed by aldose 1-epimerase: 103717232, 103722698, 120111011.
beta-D-Glucose <=> beta-D-Glucose 6-phosphate. ATP + beta-D-Glucose <=> ADP + beta-D-Glucose 6-phosphate (R01600, EC 2.7.1.1). Catalysed by hexokinase: 103695457, 103698392, 103705431, 103706762, 103711471, 103714679, HXK3.
alpha-D-Glucose <=> alpha-D-Glucose 6-phosphate. ATP + alpha-D-Glucose <=> ADP + alpha-D-Glucose 6-phosphate (R01786, EC 2.7.1.1). Catalysed by hexokinase: 103695457, 103698392, 103705431, 103706762, 103711471, 103714679, HXK3.
(S)-3-Hydroxybutanoyl-CoA <=> Acetoacetyl-CoA. (S)-3-Hydroxybutanoyl-CoA + NAD+ <=> Acetoacetyl-CoA + NADH + H+ (R01975, EC 1.1.1.35). Catalysed by enoyl-CoA hydratase/3-hydroxyacyl-CoA dehydrogenase: 103696074, 103703626, 103715010, 103721688, 120106977, 120107306.
2-Hexaprenyl-3-methyl-5-hydroxy-6-methoxy-1,4-benzoquinone <=> Ubiquinone-6. 2-Hexaprenyl-3-methyl-5-hydroxy-6-methoxy-1,4-benzoquinone + S-Adenosyl-L-methionine <=> Ubiquinone-6 + S-Adenosyl-L-homocysteine (R02175, EC 2.1.1.64). Catalysed by polyprenyldihydroxybenzoate methyltransferase / 3-demethylubiquinol 3-O-methyltransferase: COQ3.
N-Acetylornithine <=> N-Acetyl-L-glutamate 5-semialdehyde. N-Acetylornithine + 2-Oxoglutarate <=> N-Acetyl-L-glutamate 5-semialdehyde + L-Glutamate (R02283, EC 2.6.1.11). Catalysed by acetylornithine aminotransferase: WIN1 (103706700).
Cinnamaldehyde <=> Cinnamoyl-CoA. Cinnamaldehyde + CoA + NADP+ <=> Cinnamoyl-CoA + NADPH + H+ (R02506, EC 1.2.1.44). Catalysed by cinnamoyl-CoA reductase: 103702969, 103710428, 103714248, 120107841.
(+)-Neomenthol <=> (-)-Menthone. (+)-Neomenthol + NADP+ <=> (-)-Menthone + NADPH + H+ (R02548, EC 1.1.1.208). Catalysed by (+)-neomenthol dehydrogenase: 103698030, 103699077, 103699859, 103707669, 103712117, 120103841, 120103842, 120107953.
Prunasin <=> Mandelonitrile. Prunasin + H2O <=> Mandelonitrile + D-Glucose (R02558, EC 3.2.1.21). Catalysed by beta-glucosidase: 103695787, 103695791, 103714455; beta-glucosidase: 103697810, 103704056, 103708257, 103708265, 113462764; beta-glucosidase: 103709312, 103715438, 103721564, 103722979, 120111507, 120111769.
Long-chain acyl-CoA <=> Long-chain fatty acid. Long-chain acyl-CoA + H2O <=> Long-chain fatty acid + CoA (R09450, EC 3.1.2.2). Catalysed by acyl-coenzyme A thioesterase 1/2/4: 103722362.
Long-chain acyl-CoA <=> Wax ester (R09474, EC 2.3.1.20). Catalysed by diacylglycerol/phytol O-acyltransferase: PES1, 103715323.
Long-chain acyl-CoA <=> Long-chain alcohol. Long-chain acyl-CoA + 2 NADPH + 2 H+ <=> Long-chain alcohol + 2 NADP+ + CoA (R10104, EC 1.2.1.84). Catalysed by alcohol-forming fatty acyl-CoA reductase: FAR4 (103715392), 120104628.
Long-chain alcohol <=> Wax ester. Long-chain acyl-CoA + Long-chain alcohol <=> CoA + Wax ester (R13459, EC 2.3.1.75). Catalysed by long-chain-alcohol O-fatty-acyltransferase: 103713407.
Tropine <=> Tropinone. Tropine + NADP+ <=> Tropinone + NADPH + H+ (R02832, EC 1.1.1.206). Catalysed by tropinone reductase I: 103697337, 103697345, 103715682, 120112734.
Prunasin <=> Amygdalin. Prunasin + D-Glucose <=> Amygdalin + H2O (R02985, EC 3.2.1.21). Catalysed by beta-glucosidase: 103695787, 103695791, 103714455; beta-glucosidase: 103697810, 103704056, 103708257, 103708265, 113462764; beta-glucosidase: 103709312, 103715438, 103721564, 103722979, 120111507, 120111769.
(S)-3-Hydroxybutanoyl-CoA <=> Crotonoyl-CoA. (S)-3-Hydroxybutanoyl-CoA <=> Crotonoyl-CoA + H2O (R03026, EC 4.2.1.17). Catalysed by enoyl-CoA hydratase: 103701002, ECHIA (120107897); enoyl-CoA hydratase/3-hydroxyacyl-CoA dehydrogenase: 103696074, 103703626, 103715010, 103721688, 120106977, 120107306.
(S)-2-Methylbutanoyl-CoA <=> 2-Methylbut-2-enoyl-CoA. (S)-2-Methylbutanoyl-CoA + Acceptor <=> 2-Methylbut-2-enoyl-CoA + Reduced acceptor (R03172, EC 1.3.8.7). Catalysed by acyl-CoA dehydrogenase: 103711411, IBR3.
Links (S)-2-Methylbutanoyl-CoA and CoA. (S)-2-Methylbutanoyl-CoA + Enzyme N6-(dihydrolipoyl)lysine <=> CoA + [Dihydrolipoyllysine-residue (2-methylpropanoyl)transferase] S-(2-methylbutanoyl)dihydrolipoyllysine (R03174, EC 2.3.1.168). Catalysed by 2-oxoisovalerate dehydrogenase E2 component (dihydrolipoyl transacylase): BCE2 (103707224).
Lathosterol <=> 5alpha-Cholest-8-en-3beta-ol (R03353, EC 5.3.3.5). Catalysed by cholestenol Delta-isomerase: 103698789, 103713270.
(3Z)-Phytochromobilin <=> Biliverdin. (3Z)-Phytochromobilin + 2 Oxidized ferredoxin <=> Biliverdin + 2 Reduced ferredoxin (R03678, EC 1.3.7.4). Catalysed by phytochromobilin:ferredoxin oxidoreductase: HY2 (103705671).
5-Phosphoribosylamine <=> 5'-Phosphoribosylglycinamide. ATP + 5-Phosphoribosylamine + Glycine <=> ADP + Orthophosphate + 5'-Phosphoribosylglycinamide (R04144, EC 6.3.4.13). Catalysed by phosphoribosylamine---glycine ligase: PUR2 (103704806).
5'-Phosphoribosylglycinamide <=> 5'-Phosphoribosyl-N-formylglycinamide. 10-Formyltetrahydrofolate + 5'-Phosphoribosylglycinamide <=> Tetrahydrofolate + 5'-Phosphoribosyl-N-formylglycinamide (R04325, EC 2.1.2.2). Catalysed by phosphoribosylglycinamide formyltransferase: 103714020.
5'-Phosphoribosyl-N-formylglycinamide <=> 2-(Formamido)-N1-(5'-phosphoribosyl)acetamidine. ATP + 5'-Phosphoribosyl-N-formylglycinamide + L-Glutamine + H2O <=> ADP + Orthophosphate + 2-(Formamido)-N1-(5'-phosphoribosyl)acetamidine + L-Glutamate (R04463, EC 6.3.5.3). Catalysed by phosphoribosylformylglycinamidine synthase: 103701602, 120108497.
2-(Formamido)-N1-(5'-phosphoribosyl)acetamidine <=> Aminoimidazole ribotide. ATP + 2-(Formamido)-N1-(5'-phosphoribosyl)acetamidine <=> ADP + Orthophosphate + Aminoimidazole ribotide (R04208, EC 6.3.3.1). Catalysed by phosphoribosylformylglycinamidine cyclo-ligase: 103697006, 120108365, 120110191.
1-(5-Phospho-D-ribosyl)-5-amino-4-imidazolecarboxylate <=> Aminoimidazole ribotide. 1-(5-Phospho-D-ribosyl)-5-amino-4-imidazolecarboxylate <=> Aminoimidazole ribotide + CO2 (R04209, EC 4.1.1.21). Catalysed by phosphoribosylaminoimidazole carboxylase: 103708454.
1-(5-Phospho-D-ribosyl)-5-amino-4-imidazolecarboxylate <=> 1-(5'-Phosphoribosyl)-5-amino-4-(N-succinocarboxamide)-imidazole. ATP + 1-(5-Phospho-D-ribosyl)-5-amino-4-imidazolecarboxylate + L-Aspartate <=> ADP + Orthophosphate + 1-(5'-Phosphoribosyl)-5-amino-4-(N-succinocarboxamide)-imidazole (R04591, EC 6.3.2.6). Catalysed by phosphoribosylaminoimidazole-succinocarboxamide synthase: PUR7 (103719087).
1-(5'-Phosphoribosyl)-5-amino-4-(N-succinocarboxamide)-imidazole <=> 1-(5'-Phosphoribosyl)-5-amino-4-imidazolecarboxamide. 1-(5'-Phosphoribosyl)-5-amino-4-(N-succinocarboxamide)-imidazole <=> Fumarate + 1-(5'-Phosphoribosyl)-5-amino-4-imidazolecarboxamide (R04559, EC 4.3.2.2). Catalysed by adenylosuccinate lyase: 103701015.
1-(5'-Phosphoribosyl)-5-amino-4-imidazolecarboxamide <=> 1-(5'-Phosphoribosyl)-5-formamido-4-imidazolecarboxamide. 10-Formyltetrahydrofolate + 1-(5'-Phosphoribosyl)-5-amino-4-imidazolecarboxamide <=> Tetrahydrofolate + 1-(5'-Phosphoribosyl)-5-formamido-4-imidazolecarboxamide (R04560, EC 2.1.2.3). Catalysed by phosphoribosylaminoimidazolecarboxamide formyltransferase / IMP cyclohydrolase: 103699149, 120108204.
(2S,3S)-3-Hydroxy-2-methylbutanoyl-CoA <=> 2-Methylbut-2-enoyl-CoA. (2S,3S)-3-Hydroxy-2-methylbutanoyl-CoA <=> 2-Methylbut-2-enoyl-CoA + H2O (R04204, EC 4.2.1.17). Catalysed by enoyl-CoA hydratase: 103701002, ECHIA.
(-)-Jasmonic acid <=> Methyl jasmonate. S-Adenosyl-L-methionine + (-)-Jasmonic acid <=> S-Adenosyl-L-homocysteine + Methyl jasmonate (R05759, EC 2.1.1.141). Catalysed by jasmonate O-methyltransferase: 120110975.
Divinyl chlorophyllide a <=> Chlorophyllide. Divinyl chlorophyllide a + NADPH + H+ <=> Chlorophyllide + NADP+ (R06272, EC 1.3.1.75). Catalysed by divinyl chlorophyllide a 8-vinyl-reductase: PCB2 (103723232).
Chlorophyllide <=> Protochlorophyllide. Chlorophyllide + NADP+ <=> Protochlorophyllide + NADPH + H+ (R03845, EC 1.3.1.33). Catalysed by protochlorophyllide reductase: 103696187.
Protochlorophyllide <=> Divinylprotochlorophyllide. Divinylprotochlorophyllide + NADPH + H+ <=> Protochlorophyllide + NADP+ (R06896, EC 1.3.1.75). Catalysed by divinyl chlorophyllide a 8-vinyl-reductase: PCB2.
Chlorophyllide <=> Chlorophyll a. Chlorophyll a + H2O <=> Chlorophyllide + Phytol (R05618, EC 3.1.1.14). Catalysed by chlorophyllase: CLH2 (103695966), 103705552.
Chlorophyll a <=> Pheophytin a. Chlorophyll a + 2 H+ <=> Pheophytin a + Magnesium cation (R08584, EC 4.99.1.10). Catalysed by magnesium dechelatase: 103716073, 103718704.
Chlorophyllide <=> Chlorophyll a. Chlorophyllide + Phytyl diphosphate <=> Chlorophyll a + Diphosphate (R06284, EC 2.5.1.62). Catalysed by chlorophyll/bacteriochlorophyll a synthase: G4 (103709366).
Chlorophyllide <=> 7(1)-Hydroxychlorophyllide a. Chlorophyllide + Oxygen + NADPH + H+ <=> 7(1)-Hydroxychlorophyllide a + H2O + NADP+ (R08203, EC 1.14.13.122). Catalysed by chlorophyllide a oxygenase: 103699659, CH1 (103702743).
7(1)-Hydroxychlorophyllide a <=> Chlorophyllide b. 7(1)-Hydroxychlorophyllide a + Oxygen + NADPH + H+ <=> Chlorophyllide b + 2 H2O + NADP+ (R08204, EC 1.14.13.122). Catalysed by chlorophyllide a oxygenase: 103699659, CH1.
Chlorophyllide b <=> Chlorophyll b. Chlorophyllide b + Phytyl diphosphate <=> Chlorophyll b + Diphosphate (R09067, EC 2.5.1.62). Catalysed by chlorophyll/bacteriochlorophyll a synthase: G4.
Chlorophyll b <=> 7(1)-Hydroxychlorophyll a. 7(1)-Hydroxychlorophyll a + NAD+ <=> Chlorophyll b + NADH + H+ (R09069, EC 1.1.1.294). Catalysed by chlorophyll(ide) b reductase: 103697059, NYC1 (103710898), NOL (120104100).
7(1)-Hydroxychlorophyll a <=> Chlorophyll a. 7(1)-Hydroxychlorophyll a + 2 Reduced ferredoxin + 2 H+ <=> Chlorophyll a + 2 Oxidized ferredoxin + H2O (R09071, EC 1.17.7.2). Catalysed by 7-hydroxymethyl chlorophyll a reductase: HCAR (103711882).
Chlorophyll b <=> 7(1)-Hydroxychlorophyll a. 7(1)-Hydroxychlorophyll a + NADP+ <=> Chlorophyll b + NADPH + H+ (R09070, EC 1.1.1.294). Catalysed by chlorophyll(ide) b reductase: 103697059, NYC1, NOL.
Chlorophyllide b <=> Chlorophyll b. Chlorophyll b + H2O <=> Chlorophyllide b + Phytol (R09068, EC 3.1.1.14). Catalysed by chlorophyllase: CLH2, 103705552.
7(1)-Hydroxychlorophyllide a <=> Chlorophyllide b. 7(1)-Hydroxychlorophyllide a + NAD+ <=> Chlorophyllide b + NADH + H+ (R08914, EC 1.1.1.294). Catalysed by chlorophyll(ide) b reductase: 103697059, NYC1, NOL.
7(1)-Hydroxychlorophyllide a <=> Chlorophyllide b. 7(1)-Hydroxychlorophyllide a + NADP+ <=> Chlorophyllide b + NADPH + H+ (R08915, EC 1.1.1.294). Catalysed by chlorophyll(ide) b reductase: 103697059, NYC1, NOL.
Chlorophyllide <=> Pheophorbide a. Chlorophyllide + 2 H+ <=> Pheophorbide a + Magnesium cation (R09033, EC 4.99.1.10). Catalysed by magnesium dechelatase: 103716073, 103718704.
Pheophorbide a <=> Red chlorophyll catabolite. Pheophorbide a + 2 Reduced ferredoxin + 2 H+ + Oxygen <=> Red chlorophyll catabolite + 2 Oxidized ferredoxin (R08921, EC 1.14.15.17). Catalysed by pheophorbide a oxygenase: ACD1 (103723245).
Bacteriochlorophyllide a <=> Geranylgeranyl bacteriochlorophyllide a. Geranylgeranyl diphosphate + Bacteriochlorophyllide a <=> Geranylgeranyl bacteriochlorophyllide a + Diphosphate (R11514, EC 2.5.1.133). Catalysed by chlorophyll/bacteriochlorophyll a synthase: G4.
Divinyl chlorophyllide a <=> Divinylprotochlorophyllide. Divinyl chlorophyllide a + NADP+ <=> Divinylprotochlorophyllide + NADPH + H+ (R06286, EC 1.3.1.33). Catalysed by protochlorophyllide reductase: 103696187.
(-)-Epiafzelechin <=> Pelargonidin. (-)-Epiafzelechin + 2 NADP+ <=> Pelargonidin + 2 NADPH + H+ (R06541, EC 1.3.1.77). Catalysed by anthocyanidin reductase: BAN (103698208).
(-)-Epicatechin <=> Cyanidin. (-)-Epicatechin + 2 NADP+ <=> Cyanidin + 2 NADPH + H+ (R06542, EC 1.3.1.77). Catalysed by anthocyanidin reductase: BAN.
Cyanidin <=> Leucocyanidin. Cyanidin + Succinate + CO2 + 2 H2O <=> Leucocyanidin + 2-Oxoglutarate + Oxygen + H+ (R05036, EC 1.14.20.4). Catalysed by anthocyanidin synthase: 103696959, 103702795.
Leucocyanidin <=> Taxifolin. Leucocyanidin + NADP+ <=> Taxifolin + NADPH + H+ (R03636, EC 1.1.1.219). Catalysed by bifunctional dihydroflavonol 4-reductase/flavanone 4-reductase: DFR.
Leucocyanidin <=> Taxifolin. Leucocyanidin + 2-Oxoglutarate + Oxygen <=> Taxifolin + Succinate + CO2 + H2O (R05723, EC 1.14.20.4). Catalysed by anthocyanidin synthase: 103696959, 103702795.
Leucocyanidin <=> (+)-Catechin. Leucocyanidin + NADPH + H+ <=> (+)-Catechin + NADP+ + H2O (R06532, EC 1.17.1.3). Catalysed by leucoanthocyanidin reductase: 103696132, 103700891.
Cyanidin <=> Cyanidin 3-O-glucoside. Cyanidin + UDP-glucose <=> Cyanidin 3-O-glucoside + UDP (R06535, EC 2.4.1.115). Catalysed by anthocyanidin 3-O-glucosyltransferase: 103715944, 103718397.
(-)-Epigallocatechin <=> Delphinidin. (-)-Epigallocatechin + 2 NADP+ <=> Delphinidin + 2 NADPH + H+ (R06543, EC 1.3.1.77). Catalysed by anthocyanidin reductase: BAN.
Delphinidin <=> Leucodelphinidin. Delphinidin + Succinate + CO2 + 2 H2O <=> Leucodelphinidin + 2-Oxoglutarate + Oxygen + H+ (R05037, EC 1.14.20.4). Catalysed by anthocyanidin synthase: 103696959, 103702795.
Leucodelphinidin <=> Dihydromyricetin. Leucodelphinidin + NADP+ <=> Dihydromyricetin + NADPH + H+ (R05038, EC 1.1.1.219). Catalysed by bifunctional dihydroflavonol 4-reductase/flavanone 4-reductase: DFR.
Leucodelphinidin <=> (+)-Gallocatechin. Leucodelphinidin + NADPH + H+ <=> (+)-Gallocatechin + NADP+ + H2O (R06533, EC 1.17.1.3). Catalysed by leucoanthocyanidin reductase: 103696132, 103700891.
Delphinidin <=> Delphinidin 3-O-glucoside. Delphinidin + UDP-glucose <=> Delphinidin 3-O-glucoside + UDP (R06536, EC 2.4.1.115). Catalysed by anthocyanidin 3-O-glucosyltransferase: 103715944, 103718397.
Lathosterol <=> 7-Dehydrocholesterol. Lathosterol + 2 Ferrocytochrome b5 + Oxygen + 2 H+ <=> 7-Dehydrocholesterol + 2 Ferricytochrome b5 + 2 H2O (R07215, EC 1.14.19.20). Catalysed by Delta7-sterol 5-desaturase: 103718827, 103723275.
1,7-Dimethylxanthine <=> 1,7-Dimethyluric acid. 1,7-Dimethylxanthine + Oxygen + H2O <=> 1,7-Dimethyluric acid + Hydrogen peroxide (R07977, EC 1.17.3.2). Catalysed by xanthine dehydrogenase/oxidase: 103715913.
Primary fluorescent chlorophyll catabolite <=> Red chlorophyll catabolite. Primary fluorescent chlorophyll catabolite + 2 Oxidized ferredoxin <=> Red chlorophyll catabolite + 2 Reduced ferredoxin + 2 H+ (R09032, EC 1.3.7.12). Catalysed by red chlorophyll catabolite reductase: ACD2 (103701815).
Long-chain aldehyde <=> Alkane. Long-chain aldehyde <=> Alkane + CO (R09466, EC 4.1.99.5). Catalysed by aldehyde decarbonylase: 103699030, 103711898, 113463032.
(2E,6E)-Farnesol <=> trans,trans-Farnesyl phosphate. (2E,6E)-Farnesol + CTP <=> trans,trans-Farnesyl phosphate + CDP (R09849, EC 2.7.1.216). Catalysed by farnesol kinase: 103718108, 103722776.
(+)-Secoisolariciresinol <=> (-)-Lariciresinol. (+)-Secoisolariciresinol + NADP+ <=> (-)-Lariciresinol + NADPH + H+ (R10228, EC 1.23.1.4). Catalysed by pinoresinol/lariciresinol reductase: 103697428, 103698420.
(-)-Lariciresinol <=> (-)-Pinoresinol. (-)-Lariciresinol + NADP+ <=> (-)-Pinoresinol + NADPH + H+ (R10227, EC 1.23.1.3). Catalysed by pinoresinol/lariciresinol reductase: 103697428, 103698420.
(2E,6E)-Farnesol <=> 2-trans,6-trans-Farnesal. (2E,6E)-Farnesol + NAD+ <=> 2-trans,6-trans-Farnesal + NADH + H+ (R10412, EC 1.1.1.354). Catalysed by NAD+-dependent farnesol dehydrogenase: FLDH (103701809).
Very-long-chain (3R)-3-hydroxyacyl-CoA <=> Very-long-chain 3-oxoacyl-CoA. Very-long-chain (3R)-3-hydroxyacyl-CoA + NADP+ <=> Very-long-chain 3-oxoacyl-CoA + NADPH + H+ (R10826, EC 1.1.1.330). Catalysed by 17beta-estradiol 17-dehydrogenase / very-long-chain 3-oxoacyl-CoA reductase: 103711599, 103714454, 103720290.
Very-long-chain (3R)-3-hydroxyacyl-CoA <=> Very-long-chain trans-2,3-dehydroacyl-CoA. Very-long-chain (3R)-3-hydroxyacyl-CoA <=> Very-long-chain trans-2,3-dehydroacyl-CoA + H2O (R10827, EC 4.2.1.134). Catalysed by very-long-chain (3R)-3-hydroxyacyl-CoA dehydratase: PAS2 (103703452), 103705939.
Very-long-chain trans-2,3-dehydroacyl-CoA <=> Very-long-chain acyl-CoA. Very-long-chain acyl-CoA + NADP+ <=> Very-long-chain trans-2,3-dehydroacyl-CoA + NADPH + H+ (R10828, EC 1.3.1.93). Catalysed by very-long-chain enoyl-CoA reductase: 103696797, 103703465.
Bacteriochlorophyll a <=> Geranylgeranyl bacteriochlorophyllide a. Bacteriochlorophyll a + 3 NADP+ <=> Geranylgeranyl bacteriochlorophyllide a + 3 NADPH + 3 H+ (R11226, EC 1.3.1.111). Catalysed by geranylgeranyl diphosphate/geranylgeranyl-bacteriochlorophyllide a reductase: 103716420, 103718980.
Norbelladine <=> 4'-O-Methylnorbelladine. Norbelladine + S-Adenosyl-L-methionine <=> 4'-O-Methylnorbelladine + S-Adenosyl-L-homocysteine (R08437, EC 2.1.1.336). Catalysed by norbelladine O-methyltransferase: 103722554.
Dihydro-4-coumaroyl-CoA <=> Phloretin. Dihydro-4-coumaroyl-CoA + 3 Malonyl-CoA <=> Phloretin + 4 CoA + 3 CO2 (R12117, EC 2.3.1.74). Catalysed by chalcone synthase: 103698502, 103700702, 103712379, 103720326, 103720740, 103720741, 103723569, 120105391, 120111374, 120111375, 120111376, 120111590, 120111592, 120111595, 120111596.
9-Hydroxy-12-oxo-10(E),15(Z)-octadecadienoic acid <=> 9-Hydroxy-12-oxo-15(Z)-octadecenoic acid. 9-Hydroxy-12-oxo-10(E),15(Z)-octadecadienoic acid + NADPH + H+ <=> 9-Hydroxy-12-oxo-15(Z)-octadecenoic acid + NADP+ (R12141, EC 1.3.1.-). Catalysed by chloroplastic oxoene reductase: 103696449, 103709403, 103710611.
Links (11R)-Carlactonoic acid and (11R)-Methyl carlactonoate. (11R)-Carlactonoic acid + S-Adenosyl-L-methionine <=> (11R)-Methyl carlactonoate + S-Adenosyl-L-homocysteine (R13561, EC 2.1.1.-). Catalysed by carlactonoate methyltransferase: 103722349.
UDP-glucose <=> D-Glucose 1-phosphate. UDP-glucose + H2O <=> UMP + D-Glucose 1-phosphate (R00287, EC 3.6.1.9). Catalysed by ectonucleotide pyrophosphatase/phosphodiesterase family member 1/3: 103709625.
UDP-glucose <=> D-Glucose 1-phosphate. UTP + D-Glucose 1-phosphate <=> Diphosphate + UDP-glucose (R00289, EC 2.7.7.64, 2.7.7.9). Catalysed by UTP--glucose-1-phosphate uridylyltransferase: UGP2 (103717980); UDP-sugar pyrophosphorylase: USP (103713110).
UDP-glucose <=> Amylose. UDP-glucose + Amylose <=> UDP + Amylose (R00292, EC 2.4.1.242). Catalysed by granule-bound starch synthase: GBSS1.
D-Fructose <=> D-Fructose 6-phosphate. ATP + D-Fructose <=> ADP + D-Fructose 6-phosphate (R00760, EC 2.7.1.1, 2.7.1.4). Catalysed by hexokinase: 103695457, 103698392, 103705431, 103706762, 103711471, 103714679, HXK3; fructokinase: 103697084, 103706024, 103706096, 103707762, 103708606, 103714607, 103719929.
UDP-glucose <=> Sucrose 6'-phosphate. UDP-glucose + D-Fructose 6-phosphate <=> UDP + Sucrose 6'-phosphate (R00766, EC 2.4.1.14). Catalysed by sucrose-phosphate synthase: 103704794, 103706486, 103710588, 103710846, 103711479.
Sucrose 6'-phosphate <=> Sucrose. Sucrose 6'-phosphate + H2O <=> Sucrose + Orthophosphate (R00805, EC 3.1.3.24). Catalysed by sucrose-6-phosphatase: 103707401, 103719698.
Sucrose <=> D-Fructose. Sucrose + H2O <=> D-Fructose + D-Glucose (R00801, EC 3.2.1.20, 3.2.1.26). Catalysed by alpha-glucosidase: 103697882; beta-fructofuranosidase: 103698975, 103705165, 103713368.
Sucrose <=> UDP-glucose. UDP-glucose + D-Fructose <=> UDP + Sucrose (R00806, EC 2.4.1.13). Catalysed by sucrose synthase: 103702434, 103702464, 103703639, 103707262, 103711450, 103712592, 103714824, 103717684, 120103914.
UDP-glucose <=> alpha,alpha'-Trehalose 6-phosphate. UDP-glucose + alpha-D-Glucose 6-phosphate <=> UDP + alpha,alpha'-Trehalose 6-phosphate (R02737, EC 2.4.1.15). Catalysed by trehalose 6-phosphate synthase/phosphatase: 103695955, 103696127, 103699387, TPS9 (103701630), 103706802, 103708947, 103708965, 103710051, 103710488, TPS5 (103714587), 103717209, 103723601.
alpha,alpha'-Trehalose 6-phosphate <=> alpha,alpha-Trehalose. alpha,alpha'-Trehalose 6-phosphate + H2O <=> alpha,alpha-Trehalose + Orthophosphate (R02778, EC 3.1.3.12). Catalysed by trehalose 6-phosphate phosphatase: 103701745, 103703043, 103705161, 103707894, 103711265, 103720307, 120106705; trehalose 6-phosphate synthase/phosphatase: 103695955, 103696127, 103699387, TPS9, 103706802, 103708947, 103708965, 103710051, 103710488, TPS5, 103717209, 103723601.
Links UDP-glucose and UDP-6-sulfoquinovose. UDP-glucose + Sulfite <=> UDP-6-sulfoquinovose + H2O (R05775, EC 3.13.1.1). Catalysed by UDP-sulfoquinovose synthase: SQD1 (103718107).
(S)-3-Methyl-2-oxopentanoic acid + Enzyme N6-(lipoyl)lysine <=> [Dihydrolipoyllysine-residue (2-methylpropanoyl)transferase] S-(2-methylbutanoyl)dihydrolipoyllysine + CO2 (R04225, EC 1.2.4.4). Catalysed by 2-oxoisovalerate dehydrogenase E1 component subunit alpha: 103720523; 2-oxoisovalerate dehydrogenase E1 component subunit beta: 103718364.
Prephytoene diphosphate <=> all-trans-Phytoene + Diphosphate (R07270, EC 2.5.1.32). Catalysed by 15-cis-phytoene synthase: 103719284, PSY.
Episterol + 2 Ferrocytochrome b5 + Oxygen + 2 H+ <=> 5,7,24(28)-Ergostatrienol + 2 Ferricytochrome b5 + 2 H2O (R07505). Catalysed by Delta7-sterol 5-desaturase: 103718827, 103723275.
Enzyme N6-(dihydrolipoyl)lysine + NAD+ <=> Enzyme N6-(lipoyl)lysine + NADH + H+ (R07618, EC 1.8.1.4). Catalysed by dihydrolipoyl dehydrogenase: 103697276, 103719803, 103720644, MTLPD2.

Other genes on the map:
103710936: pyruvate, phosphate dikinase, chloroplastic-like [K01006; EC 2.7.9.1]
103710937: pyruvate, phosphate dikinase 2 [K01006; EC 2.7.9.1]
103695776: pyruvate decarboxylase 2-like [K01568; EC 4.1.1.1]
103695777: pyruvate decarboxylase 1 [K01568; EC 4.1.1.1]
103718137: pyruvate decarboxylase 1-like [K01568; EC 4.1.1.1]
103718173: pyruvate decarboxylase 1-like [K01568; EC 4.1.1.1]
103718720: pyruvate decarboxylase 1 [K01568; EC 4.1.1.1]
120112312: pyruvate decarboxylase 1-like [K01568; EC 4.1.1.1]
